Lactobacillus sakei strain RI-500 (Tjmoutinho/Lactobacillus): Lysine biosynthesis
Organism: Latilactobacillus sakei
3 reactions.
The model file names no subsystems; reactions are grouped by the subsystem or pathway that their identifiers have in BiGG, VMH, KEGG or MetaCyc, so a group may be only a fragment of its pathway.

1. rxn03012, EC 3.5.99.-
   L-2-Amino-6-oxopimelate => H2O + H+ + tetrahydrodipicolinate  (cytosol)

2. UDP-N-acetylmuramoyl-L-alanyl-D-glutamate:(L)-meso-2,6-diaminoheptanedioate gamma-ligase (ADP-forming), EC 6.3.2.13
   ATP + meso-2,6-Diaminopimelate + UDP-N-acetylmuramoyl-L-alanyl-D-glutamate => ADP + Phosphate + H+ + UDP-N-acetylmuramoyl-L-alanyl-D-gamma-glutamyl-meso-2-6-diaminopimelate  (cytosol)

3. UDP-N-acetylmuramoyl-L-alanyl-D-glutamyl-meso-2,6-diaminoheptanedioate:D-alanyl-D-alanine ligase(ADP-forming), EC 6.3.2.10, 6.3.2.15
   ATP + Ala-Ala + UDP-N-acetylmuramoyl-L-alanyl-D-gamma-glutamyl-meso-2-6-diaminopimelate => ADP + Phosphate + H+ + UDP-N-acetylmuramoyl-L-alanyl-D-glutamyl-6-carboxy-L-lysyl-D-alanyl- D-alanine  (cytosol)